Pathway: Bacterial secretion system - Maribacter sp. 1_2014MBL_MicDiv
KEGG pathway marm03070
Organism: Maribacter sp. 1_2014MBL_MicDiv (Prokaryotes > Bacteria > Bacteroidota > Maribacter)
The steps and any description are KEGG's general ones. This genome's genes are matched to them by orthology.
Class: Environmental Information Processing > Membrane transport

## Genes
  YQ22_01665: transporter [K12340]
  YQ22_05440: transporter [K12340]
  YQ22_06180: transporter [K12340]
  YQ22_09400: transporter [K12340]
  YQ22_11240: transporter [K12340]
  YQ22_16145: membrane protein [K12340]
  YQ22_17540: membrane protein [K12340]
  YQ22_12695: preprotein translocase subunit SecD [K12257]
  YQ22_03225: preprotein translocase subunit SecE [K03073]
  YQ22_05540: preprotein translocase subunit SecG [K03075]
  YQ22_11870: preprotein translocase subunit SecY [K03076]
  YQ22_13315: preprotein translocase [K03210]
  YQ22_02875: membrane protein [K03217]
  secA (YQ22_13715): preprotein translocase subunit SecA [K03070; EC 7.4.2.8]
  YQ22_02980: cell division protein FtsY [K03110]
  YQ22_11990: signal recognition particle [K03106; EC 3.6.5.4]
  YQ22_03670: sec-independent translocation protein [K03116]
  YQ22_08290: preprotein translocase subunit TatA [K03116]
  YQ22_13825: preprotein translocase subunit TatC [K03118]
